AGORA 1.03 Kocuria palustris PEL: genome-scale metabolic model of Kocuria palustris PEL
AGORA reconstructs the metabolism of human gut microbes semi-automatically (Magnusdottir et al. 2017, PMID 27893703).

The model has 1295 reactions, 1118 metabolites and 786 genes. Metabolites by compartment: cytosol 979, extracellular space 139.

Subsystems (reactions, genes):
- Transport, extracellular: 160, 90
- Exchange/demand reaction: 147, 105
- Glycerophospholipid metabolism: 126, 22
- Fatty acid synthesis: 111, 22
- Nucleotide interconversion: 63, 36
- Valine, leucine, and isoleucine metabolism: 34, 28
- Glycolysis/gluconeogenesis: 30, 40
- Lipopolysaccharide biosynthesis: 30, 3
- Folate metabolism: 27, 18
- Citric acid cycle: 23, 24
- Pentose phosphate pathway: 23, 22
- Arginine and proline metabolism: 22, 27
- Methionine and cysteine metabolism: 21, 19
- Cell wall biosynthesis: 21, 17
- Glycine, serine, alanine, and threonine metabolism: 20, 28
- Peptide metabolism: 18, 5
- Reactions with no subsystem: 17, 19
- Terpenoid backbone biosynthesis: 17, 9
- Vitamin B2 metabolism: 15, 14
- Histidine metabolism: 14, 18
- Propanoate metabolism: 13, 23
- Pyruvate metabolism: 13, 16
- NAD metabolism: 13, 12
- CoA synthesis: 12, 13
- Aminosugar metabolism: 12, 12
- Pyrimidine synthesis: 12, 13
- Phenylalanine metabolism: 12, 17
- Fructose and mannose metabolism: 12, 15
- Purine catabolism: 11, 9
- Vitamin B12 metabolism: 11, 3
- Purine synthesis: 11, 12
- Starch and sucrose metabolism: 11, 8
- Glutamate metabolism: 10, 12
- Tryptophan metabolism: 10, 13
- Heme synthesis: 10, 9
- Pyrimidine catabolism: 10, 7
- Ubiquinone and other terpenoid-quinone biosynthesis: 10, 8
- Pentose and glucuronate interconversions: 9, 10
- Lysine metabolism: 9, 9
- Alanine and aspartate metabolism: 9, 11
- Benzoate degradation: 8, 10
- Vitamin B6 metabolism: 8, 9
- Fatty acid oxidation: 8, 11
- Thiamine metabolism: 8, 8
- Inositol phosphate metabolism: 7, 9
- Urea cycle: 7, 7
- Sulfur metabolism: 7, 10
- Glutathione metabolism: 6, 8
- Biotin metabolism: 6, 7
- Galactose metabolism: 6, 5
- Unassigned: 6, 9
- Tyrosine metabolism: 5, 8
- Butanoate metabolism: 5, 5
- beta-Alanine metabolism: 5, 6
- Oxidative phosphorylation: 5, 6
- Cholesterol metabolism: 5, 5
- Glyoxylate and dicarboxylate metabolism: 5, 5
- Nucleotide salvage pathway: 4, 5
- Nitrogen metabolism: 4, 5
- Miscellaneous: 3, 3
- ROS detoxification: 3, 6
- Nucleotide sugar metabolism: 2, 0
- tRNA Charging: 2, 2
- Tetrahydrobiopterin metabolism: 2, 2
- Squalene and cholesterol synthesis: 2, 3
- Bile acid synthesis: 2, 4
- Methane metabolism: 1, 1
- Vitamin A metabolism: 1, 3
- Lipoate metabolism: 1, 2
- Others: 1, 1
- CoA catabolism: 1, 1

Biomass reaction biomass508: 0.0030965 10-Formyltetrahydrofolate + 0.0030965 2-Demethylmenaquinone 8 + 0.0030965 5-Methyltetrahydrofolate + 0.0030965 acyl carrier protein + 0.025011 Peptidoglycan polymer (n subunits) + 0.0030965 Adenosylcobalamin + 0.42793 L-alanine + 0.0030965 S-Adenosyl-L-methionine + 0.2467 L-argininium(1+) + 0.20083 L-asparagine + 0.20083 L-aspartate(1-) + 40.1102 ATP + 0.0030965 calcium(2+) + 0.0030965 Chloride + 0.010648 cardiolipin (tetraoctadecanoyl, n-C18:0) + 0.010648 cardiolipin (14-methyl-hexadecanoyl, anteiso-C17) + 0.010648 cardiolipin (15-methyl-hexadecanoyl, iso-C17) + 0.0030965 Coenzyme A + 0.0030965 Co2+ + 0.025011 core oligosaccharide lipid A + 0.084104 CTP + 0.0030965 Cu2+ + 0.076146 L-cysteine + 0.0094764 dATP + 0.022558 dCTP + 0.022558 dGTP + DNA replication + 0.0094764 dTTP + 0.0030965 Flavin adenine dinucleotide oxidized + 0.0030965 Fe2+ + 0.0030965 Fe3+ + 0.21909 L-glutamine + 0.21909 L-glutamate(1-) + 0.50987 Glycine + 0.0030965 Reduced glutathione + 0.13541 GTP + 35.5403 Water + 0.079264 L-histidine + 0.2418 L-isoleucine + 0.0030965 potassium + 0.37539 L-leucine + 0.28544 L-lysinium(1+) + 0.1278 L-methionine + 0.0030965 magnesium + 0.0030965 Mn2+ + 0.0030965 Menaquinone 8 + 0.0030965 Nicotinamide adenine dinucleotide + 0.0030965 Nicotinamide adenine dinucleotide phosphate + 0.010648 phosphatidylethanolamine (dioctadecanoyl, n-C18:0) + 0.010648 Phosphatidylethanolamine (14-methyl-hexadecanoyl, anteiso-C17) + 0.010648 Phosphatidylethanolamine (15-methyl-hexadecanoyl, iso-C17) + 0.010648 Phosphatidylglycerol (dioctadecanoyl, n-C18:0) + 0.010648 Phosphatidylglycerol (14-methyl-hexadecanoyl, anteiso-C17) + 0.010648 Phosphatidylglycerol (15-methyl-hexadecanoyl, iso-C17) + 0.15452 L-phenylalanine + 0.0030965 Protoheme + 0.18435 L-proline + Protein biosynthesis + 0.0030965 Putrescine + 0.0030965 Pyridoxal 5-phosphate + 0.0030965 Ubiquinone-8 + 0.0030965 Riboflavin + RNA transcription + 0.17946 L-serine + 0.0030965 Siroheme + 0.0030965 sulfate + 0.0030965 Spermidine + 0.0030965 5,6,7,8-Tetrahydrofolate + 0.0030965 Thiamine diphosphate + 0.21107 L-threonine + 0.047202 L-tryptophan + 0.12068 L-tyrosine + 0.025011 Undecaprenyl diphosphate + 0.090832 UTP + 0.35223 L-valine + 0.0030965 Zinc => 0.025011 Peptidoglycan polymer (n-1 subunits) + 40 ADP + 0.0030965 apoprotein + Produced biomass + 0.0030965 Cobinamide + 0.0030965 5,6-Dimethylbenzimidazole + 40 proton + 39.9969 hydrogenphosphate + 0.48459 Diphosphate